A KEGG organism pathway
Organism: Yersinia pseudotuberculosis PA3606 (Prokaryotes > Bacteria > Enterobacteria > Yersinia)
Genes are placed on KEGG's reference pathway by orthology. The organism may not use every step.

## Reaction sequence 1
1. Acetyl-[acyl-carrier protein] + Malonyl-[acyl-carrier protein] => Acetoacetyl-[acp]. Acetyl-[acyl-carrier protein] + Malonyl-[acyl-carrier protein] <=> Acetoacetyl-[acp] + CO2 + Acyl-carrier protein (R04355, EC 2.3.1.179, 2.3.1.41). Catalysed by 3-oxoacyl-[acyl-carrier-protein] synthase I: fabB (BZ19_1986), BZ19_909; 3-oxoacyl-[acyl-carrier-protein] synthase II: fabF (BZ19_857), fabF (BZ19_1830).
2. Acetoacetyl-[acp] <=> (3R)-3-Hydroxybutanoyl-[acyl-carrier protein]. (3R)-3-Hydroxybutanoyl-[acyl-carrier protein] + NADP+ <=> Acetoacetyl-[acp] + NADPH + H+ (R04533, EC 1.1.1.100). Catalysed by 3-oxoacyl-[acyl-carrier protein] reductase: BZ19_910, fabG (BZ19_1832).
3. (3R)-3-Hydroxybutanoyl-[acyl-carrier protein] <=> But-2-enoyl-[acyl-carrier protein]. (3R)-3-Hydroxybutanoyl-[acyl-carrier protein] <=> But-2-enoyl-[acyl-carrier protein] + H2O (R04428, EC 4.2.1.59). Catalysed by 3-hydroxyacyl-[acyl-carrier protein] dehydratase / trans-2-decenoyl-[acyl-carrier protein] isomerase: fabA (BZ19_859); 3-hydroxyacyl-[acyl-carrier-protein] dehydratase: fabZ (BZ19_2370), BZ19_908.
4. But-2-enoyl-[acyl-carrier protein] <=> Butyryl-[acp]. Butyryl-[acp] + NAD+ <=> But-2-enoyl-[acyl-carrier protein] + NADH + H+ (R04429, EC 1.3.1.9). Catalysed by enoyl-[acyl-carrier protein] reductase / trans-2-enoyl-CoA reductase (NAD+): BZ19_3421.
5. Butyryl-[acp] + Malonyl-[acyl-carrier protein] => 3-Oxohexanoyl-[acp]. Butyryl-[acp] + Malonyl-[acyl-carrier protein] <=> 3-Oxohexanoyl-[acp] + CO2 + Acyl-carrier protein (R04952, EC 2.3.1.179, 2.3.1.41). Catalysed by 3-oxoacyl-[acyl-carrier-protein] synthase I: fabB, BZ19_909; 3-oxoacyl-[acyl-carrier-protein] synthase II: fabF.
6. 3-Oxohexanoyl-[acp] <=> (3R)-3-Hydroxyhexanoyl-[acyl-carrier protein]. (3R)-3-Hydroxyhexanoyl-[acyl-carrier protein] + NADP+ <=> 3-Oxohexanoyl-[acp] + NADPH + H+ (R04953, EC 1.1.1.100). Catalysed by 3-oxoacyl-[acyl-carrier protein] reductase: BZ19_910, fabG.
7. (3R)-3-Hydroxyhexanoyl-[acyl-carrier protein] <=> trans-Hex-2-enoyl-[acp]. (3R)-3-Hydroxyhexanoyl-[acyl-carrier protein] <=> trans-Hex-2-enoyl-[acp] + H2O (R04954, EC 4.2.1.59). Catalysed by 3-hydroxyacyl-[acyl-carrier protein] dehydratase / trans-2-decenoyl-[acyl-carrier protein] isomerase: fabA; 3-hydroxyacyl-[acyl-carrier-protein] dehydratase: fabZ, BZ19_908.
8. trans-Hex-2-enoyl-[acp] <=> Hexanoyl-[acp]. Hexanoyl-[acp] + NAD+ <=> trans-Hex-2-enoyl-[acp] + NADH + H+ (R04955, EC 1.3.1.9). Catalysed by enoyl-[acyl-carrier protein] reductase / trans-2-enoyl-CoA reductase (NAD+): BZ19_3421.
9. Hexanoyl-[acp] + Malonyl-[acyl-carrier protein] => 3-Oxooctanoyl-[acp]. Hexanoyl-[acp] + Malonyl-[acyl-carrier protein] <=> 3-Oxooctanoyl-[acp] + CO2 + Acyl-carrier protein (R04957, EC 2.3.1.179, 2.3.1.41). Catalysed by 3-oxoacyl-[acyl-carrier-protein] synthase I: fabB, BZ19_909; 3-oxoacyl-[acyl-carrier-protein] synthase II: fabF.
10. 3-Oxooctanoyl-[acp] <=> (3R)-3-Hydroxyoctanoyl-[acyl-carrier protein]. (3R)-3-Hydroxyoctanoyl-[acyl-carrier protein] + NADP+ <=> 3-Oxooctanoyl-[acp] + NADPH + H+ (R04536, EC 1.1.1.100). Catalysed by 3-oxoacyl-[acyl-carrier protein] reductase: BZ19_910, fabG.
11. (3R)-3-Hydroxyoctanoyl-[acyl-carrier protein] <=> trans-Oct-2-enoyl-[acp]. (3R)-3-Hydroxyoctanoyl-[acyl-carrier protein] <=> trans-Oct-2-enoyl-[acp] + H2O (R04537, EC 4.2.1.59). Catalysed by 3-hydroxyacyl-[acyl-carrier protein] dehydratase / trans-2-decenoyl-[acyl-carrier protein] isomerase: fabA; 3-hydroxyacyl-[acyl-carrier-protein] dehydratase: fabZ, BZ19_908.
12. trans-Oct-2-enoyl-[acp] <=> Octanoyl-[acp]. Octanoyl-[acp] + NAD+ <=> trans-Oct-2-enoyl-[acp] + NADH + H+ (R04958, EC 1.3.1.9). Catalysed by enoyl-[acyl-carrier protein] reductase / trans-2-enoyl-CoA reductase (NAD+): BZ19_3421.
13. Octanoyl-[acp] + Malonyl-[acyl-carrier protein] => 3-Oxodecanoyl-[acp]. Octanoyl-[acp] + Malonyl-[acyl-carrier protein] <=> 3-Oxodecanoyl-[acp] + CO2 + Acyl-carrier protein (R04960, EC 2.3.1.179, 2.3.1.41). Catalysed by 3-oxoacyl-[acyl-carrier-protein] synthase I: fabB, BZ19_909; 3-oxoacyl-[acyl-carrier-protein] synthase II: fabF.
14. 3-Oxodecanoyl-[acp] <=> (3R)-3-Hydroxydecanoyl-[acyl-carrier protein]. (3R)-3-Hydroxydecanoyl-[acyl-carrier protein] + NADP+ <=> 3-Oxodecanoyl-[acp] + NADPH (R04534, EC 1.1.1.100). Catalysed by 3-oxoacyl-[acyl-carrier protein] reductase: BZ19_910, fabG.
15. (3R)-3-Hydroxydecanoyl-[acyl-carrier protein] <=> trans-Dec-2-enoyl-[acp]. (3R)-3-Hydroxydecanoyl-[acyl-carrier protein] <=> trans-Dec-2-enoyl-[acp] + H2O (R04535, EC 4.2.1.59). Catalysed by 3-hydroxyacyl-[acyl-carrier protein] dehydratase / trans-2-decenoyl-[acyl-carrier protein] isomerase: fabA; 3-hydroxyacyl-[acyl-carrier-protein] dehydratase: fabZ, BZ19_908.
16. trans-Dec-2-enoyl-[acp] <=> Decanoyl-[acp]. Decanoyl-[acp] + NAD+ <=> trans-Dec-2-enoyl-[acp] + NADH + H+ (R04961, EC 1.3.1.9). Catalysed by enoyl-[acyl-carrier protein] reductase / trans-2-enoyl-CoA reductase (NAD+): BZ19_3421.
17. Decanoyl-[acp] + Malonyl-[acyl-carrier protein] => 3-Oxododecanoyl-[acp]. Decanoyl-[acp] + Malonyl-[acyl-carrier protein] <=> 3-Oxododecanoyl-[acp] + CO2 + Acyl-carrier protein (R04963, EC 2.3.1.179, 2.3.1.41). Catalysed by 3-oxoacyl-[acyl-carrier-protein] synthase I: fabB, BZ19_909; 3-oxoacyl-[acyl-carrier-protein] synthase II: fabF.
18. 3-Oxododecanoyl-[acp] <=> (3R)-3-Hydroxydodecanoyl-[acyl-carrier protein]. (3R)-3-Hydroxydodecanoyl-[acyl-carrier protein] + NADP+ <=> 3-Oxododecanoyl-[acp] + NADPH + H+ (R04964, EC 1.1.1.100). Catalysed by 3-oxoacyl-[acyl-carrier protein] reductase: BZ19_910, fabG.
19. (3R)-3-Hydroxydodecanoyl-[acyl-carrier protein] <=> trans-Dodec-2-enoyl-[acp]. (3R)-3-Hydroxydodecanoyl-[acyl-carrier protein] <=> trans-Dodec-2-enoyl-[acp] + H2O (R04965, EC 4.2.1.59). Catalysed by 3-hydroxyacyl-[acyl-carrier protein] dehydratase / trans-2-decenoyl-[acyl-carrier protein] isomerase: fabA; 3-hydroxyacyl-[acyl-carrier-protein] dehydratase: fabZ, BZ19_908.
20. trans-Dodec-2-enoyl-[acp] <=> Dodecanoyl-[acyl-carrier protein]. Dodecanoyl-[acyl-carrier protein] + NAD+ <=> trans-Dodec-2-enoyl-[acp] + NADH + H+ (R04724, EC 1.3.1.9). Catalysed by enoyl-[acyl-carrier protein] reductase / trans-2-enoyl-CoA reductase (NAD+): BZ19_3421.
21. Dodecanoyl-[acyl-carrier protein] + Malonyl-[acyl-carrier protein] => 3-Oxotetradecanoyl-[acp]. Dodecanoyl-[acyl-carrier protein] + Malonyl-[acyl-carrier protein] <=> 3-Oxotetradecanoyl-[acp] + CO2 + Acyl-carrier protein (R04726, EC 2.3.1.179, 2.3.1.41). Catalysed by 3-oxoacyl-[acyl-carrier-protein] synthase I: fabB, BZ19_909; 3-oxoacyl-[acyl-carrier-protein] synthase II: fabF.
22. 3-Oxotetradecanoyl-[acp] <=> (3R)-3-Hydroxytetradecanoyl-[acyl-carrier protein]. (3R)-3-Hydroxytetradecanoyl-[acyl-carrier protein] + NADP+ <=> 3-Oxotetradecanoyl-[acp] + NADPH + H+ (R04566, EC 1.1.1.100). Catalysed by 3-oxoacyl-[acyl-carrier protein] reductase: BZ19_910, fabG.
23. (3R)-3-Hydroxytetradecanoyl-[acyl-carrier protein] <=> trans-Tetradec-2-enoyl-[acp]. (3R)-3-Hydroxytetradecanoyl-[acyl-carrier protein] <=> trans-Tetradec-2-enoyl-[acp] + H2O (R04568, EC 4.2.1.59). Catalysed by 3-hydroxyacyl-[acyl-carrier protein] dehydratase / trans-2-decenoyl-[acyl-carrier protein] isomerase: fabA; 3-hydroxyacyl-[acyl-carrier-protein] dehydratase: fabZ, BZ19_908.
24. trans-Tetradec-2-enoyl-[acp] <=> Tetradecanoyl-[acp]. Tetradecanoyl-[acp] + NAD+ <=> trans-Tetradec-2-enoyl-[acp] + NADH + H+ (R04966, EC 1.3.1.9). Catalysed by enoyl-[acyl-carrier protein] reductase / trans-2-enoyl-CoA reductase (NAD+): BZ19_3421.
25. Tetradecanoyl-[acp] + Malonyl-[acyl-carrier protein] => 3-Oxohexadecanoyl-[acp]. Tetradecanoyl-[acp] + Malonyl-[acyl-carrier protein] <=> 3-Oxohexadecanoyl-[acp] + CO2 + Acyl-carrier protein (R04968, EC 2.3.1.179, 2.3.1.41). Catalysed by 3-oxoacyl-[acyl-carrier-protein] synthase I: fabB, BZ19_909; 3-oxoacyl-[acyl-carrier-protein] synthase II: fabF.
26. 3-Oxohexadecanoyl-[acp] <=> (3R)-3-Hydroxypalmitoyl-[acyl-carrier protein]. (3R)-3-Hydroxypalmitoyl-[acyl-carrier protein] + NADP+ <=> 3-Oxohexadecanoyl-[acp] + NADPH + H+ (R04543, EC 1.1.1.100). Catalysed by 3-oxoacyl-[acyl-carrier protein] reductase: BZ19_910, fabG.
27. (3R)-3-Hydroxypalmitoyl-[acyl-carrier protein] <=> trans-Hexadec-2-enoyl-[acp]. (3R)-3-Hydroxypalmitoyl-[acyl-carrier protein] <=> trans-Hexadec-2-enoyl-[acp] + H2O (R04544, EC 4.2.1.59). Catalysed by 3-hydroxyacyl-[acyl-carrier protein] dehydratase / trans-2-decenoyl-[acyl-carrier protein] isomerase: fabA; 3-hydroxyacyl-[acyl-carrier-protein] dehydratase: fabZ, BZ19_908.
28. trans-Hexadec-2-enoyl-[acp] <=> Hexadecanoyl-[acp]. Hexadecanoyl-[acp] + NAD+ <=> trans-Hexadec-2-enoyl-[acp] + NADH + H+ (R04969, EC 1.3.1.9). Catalysed by enoyl-[acyl-carrier protein] reductase / trans-2-enoyl-CoA reductase (NAD+): BZ19_3421.

## Reaction sequence 2 (genes listed for only part of it)
1. Acetyl-CoA <=> Malonyl-CoA. ATP + Acetyl-CoA + HCO3- <=> ADP + Orthophosphate + Malonyl-CoA (R00742, EC 6.4.1.2). Catalysed by acetyl-CoA carboxylase, biotin carboxylase subunit: accC (BZ19_3035); acetyl-CoA carboxylase carboxyl transferase subunit alpha: accA (BZ19_2365); acetyl-CoA carboxylase carboxyl transferase subunit beta: accD (BZ19_1976); acetyl-CoA carboxylase biotin carboxyl carrier protein: accB (BZ19_3034).
2. Malonyl-CoA => Malonyl-[acyl-carrier protein]. Malonyl-CoA + Acyl-carrier protein <=> CoA + Malonyl-[acyl-carrier protein] (R01626, EC 2.3.1.39). Catalysed by [acyl-carrier-protein] S-malonyltransferase: pksC (BZ19_917), fabD (BZ19_1833).
3. From the substrate of step 1: Acetyl-CoA => Acetyl-[acyl-carrier protein]. Reaction R01624. No gene is listed for this step.
4. Acetyl-[acyl-carrier protein] + Malonyl-[acyl-carrier protein] => Acetoacetyl-[acp]. Reaction R04355 (fabB, BZ19_909, fabF), as in step 1 of reaction sequence 1.
Alternative to steps 3-4: Acetyl-CoA + Malonyl-[acyl-carrier protein] => Acetoacetyl-[acp]. Acetyl-CoA + Malonyl-[acyl-carrier protein] <=> Acetoacetyl-[acp] + CoA + CO2 (R10707, EC 2.3.1.180). Catalysed by 3-oxoacyl-[acyl-carrier-protein] synthase III: BZ19_1319, fabH (BZ19_1834).

## Further reactions
Hexadecanoic acid => Palmitoyl-CoA. ATP + Hexadecanoic acid + CoA <=> AMP + Palmitoyl-CoA + Diphosphate (R01280, EC 6.2.1.3). Catalysed by long-chain-fatty-acid---CoA ligase: BZ19_26, BZ19_1413.
Acyl-[acyl-carrier protein] + Malonyl-[acyl-carrier protein] => 3-Oxoacyl-[acyl-carrier protein]. Acyl-[acyl-carrier protein] + Malonyl-[acyl-carrier protein] <=> 3-Oxoacyl-[acyl-carrier protein] + CO2 + Acyl-carrier protein (R02768, EC 2.3.1.179, 2.3.1.41). Catalysed by 3-oxoacyl-[acyl-carrier-protein] synthase I: fabB, BZ19_909; 3-oxoacyl-[acyl-carrier-protein] synthase II: fabF.
3-Oxoacyl-[acyl-carrier protein] <=> (3R)-3-Hydroxyacyl-[acyl-carrier protein]. (3R)-3-Hydroxyacyl-[acyl-carrier protein] + NADP+ <=> 3-Oxoacyl-[acyl-carrier protein] + NADPH + H+ (R02767, EC 1.1.1.100). Catalysed by 3-oxoacyl-[acyl-carrier protein] reductase: BZ19_910, fabG.
(3R)-3-Hydroxyacyl-[acyl-carrier protein] <=> trans-2,3-Dehydroacyl-[acyl-carrier protein]. (3R)-3-Hydroxyacyl-[acyl-carrier protein] <=> trans-2,3-Dehydroacyl-[acyl-carrier protein] + H2O (R10208, EC 4.2.1.59). Catalysed by 3-hydroxyacyl-[acyl-carrier protein] dehydratase / trans-2-decenoyl-[acyl-carrier protein] isomerase: fabA; 3-hydroxyacyl-[acyl-carrier-protein] dehydratase: fabZ, BZ19_908.
trans-2,3-Dehydroacyl-[acyl-carrier protein] <=> Acyl-[acyl-carrier protein]. Acyl-[acyl-carrier protein] + NAD+ <=> trans-2,3-Dehydroacyl-[acyl-carrier protein] + NADH + H+ (R01403, EC 1.3.1.9). Catalysed by enoyl-[acyl-carrier protein] reductase / trans-2-enoyl-CoA reductase (NAD+): BZ19_3421.
Hexadecanoyl-[acp] + Malonyl-[acyl-carrier protein] => 3-Oxostearoyl-[acp]. Hexadecanoyl-[acp] + Malonyl-[acyl-carrier protein] <=> 3-Oxostearoyl-[acp] + Acyl-carrier protein + CO2 (R07762, EC 2.3.1.179, 2.3.1.41). Catalysed by 3-oxoacyl-[acyl-carrier-protein] synthase I: fabB, BZ19_909; 3-oxoacyl-[acyl-carrier-protein] synthase II: fabF.
3-Oxostearoyl-[acp] <=> (3R)-3-Hydroxyoctadecanoyl-[acyl-carrier protein]. 3-Oxostearoyl-[acp] + NADPH + H+ <=> (3R)-3-Hydroxyoctadecanoyl-[acyl-carrier protein] + NADP+ (R07763, EC 1.1.1.100). Catalysed by 3-oxoacyl-[acyl-carrier protein] reductase: BZ19_910, fabG.
(3R)-3-Hydroxyoctadecanoyl-[acyl-carrier protein] <=> (2E)-Octadecenoyl-[acp]. (3R)-3-Hydroxyoctadecanoyl-[acyl-carrier protein] <=> (2E)-Octadecenoyl-[acp] + H2O (R07764, EC 2.3.1.-, 4.2.1.-). Catalysed by 3-hydroxyacyl-[acyl-carrier-protein] dehydratase: fabZ, BZ19_908.
trans-Dec-2-enoyl-[acp] <=> cis-Dec-3-enoyl-[acp] (R07639, EC 5.3.3.14). Catalysed by 3-hydroxyacyl-[acyl-carrier protein] dehydratase / trans-2-decenoyl-[acyl-carrier protein] isomerase: fabA.
Long-chain fatty acid => Long-chain acyl-CoA. ATP + Long-chain fatty acid + CoA <=> AMP + Diphosphate + Long-chain acyl-CoA (R00390, EC 6.2.1.3). Catalysed by long-chain-fatty-acid---CoA ligase: BZ19_26, BZ19_1413.

## Other genes on the map
acpP (BZ19_1831): acyl carrier protein [K02078]

The pathway described above: Fatty acid biosynthesis - Yersinia pseudotuberculosis PA3606
KEGG pathway ypf00061
Class: Metabolism > Lipid metabolism

## Modules complete in this genome
beta-Oxidation, acyl-CoA synthesis (M00086)
Fatty acid biosynthesis, initiation (M00082)
Fatty acid biosynthesis, elongation (M00083)
